Organism: Bos taurus
Category: Metabolite Pathway / Metabolic
Propagated by homology from SMP0024145

Summary
A triglyceride (TG, triacylglycerol, TAG, or triacylglyceride) is an ester derived from glycerol and three fatty acids. Triglycerides are the main constituents of body fat in humans and other animals, as well as vegetable fat. They are also present in the blood to enable the bidirectional transference of adipose fat and blood glucose from the liver, and are a major component of human skin oils. (Wikipedia) De novo biosynthesis of triglycerides is also known as the phosphatidic acid pathway, and it is mainly associated with the liver and adipose tissue. All membrane-localized enzymes are coloured dark green in the image. First, dihydroxyacetone phosphate (or glycerone phosphate) from glycolysis is used by the cytosolic enzyme glycerol-3-phosphate dehydrogenase [NAD(+)] to synthesize sn-glycerol 3-phosphate. Second, the mitochondrial outer membrane enzyme glycerol-3-phosphate acyltransferase esterifies an acyl-group to the sn-1 position of sn-glycerol 3-phosphate to form 1-acyl-sn-glycerol 3-phosphate (lysophosphatidic acid or LPA). The next three steps are localized to the endoplasmic reticulum membrane. The enzyme 1-acyl-sn-glycerol-3-phosphate acyltransferase converts LPA into phosphatidic acid (1,2-diacyl-sn-glycerol 3-phosphate) by esterifying an acyl-group to the sn-2 position of the glycerol backbone. Next, magnesium-dependent phosphatidate phosphatase catalyzes the conversion of phosphatidic acid into diacylglycerol. Last, the enzyme diacylglycerol O-acyltransferase synthesizes triacylglycerol from diacylglycerol and a fatty acyl-CoA.

References
PMID 16305752, PMID 16276094, PMID 11860120, PMID 19393038, PMID 11827942, PMID 12077321

Pathway: De Novo Triacylglycerol Biosynthesis TG(18:2(9Z,12Z)/15:0/20:4(8Z,11Z,14Z,17Z)) (SMP0156646)